Cardiolipin Biosynthesis CL(18:1(9Z)/18:1(9Z)/22:6(4Z,7Z,10Z,13Z,16Z,19Z)/16:0) (SMP0029087, PW029964)

Organism: Homo sapiens
Category: Metabolic

Summary
Cardiolipin (CL) is an important component of the inner mitochondrial membrane where it constitutes about 20% of the total lipid composition. It is essential for the optimal function of numerous enzymes that are involved in mitochondrial energy metabolism. (Wikipedia) Cardiolipin biosynthesis occurs mainly in the mitochondria, but there also exists an alternative synthesis route for CDP-diacylglycerol that takes place in the endoplasmic reticulum. This second route may supplement this pathway. All membrane-localized enzymes are coloured dark green in the image. First, dihydroxyacetone phosphate (or glycerone phosphate) from glycolysis is used by the cytosolic enzyme glycerol-3-phosphate dehydrogenase [NAD(+)] to synthesize sn-glycerol 3-phosphate. Second, the mitochondrial outer membrane enzyme glycerol-3-phosphate acyltransferase esterifies an acyl-group to the sn-1 position of sn-glycerol 3-phosphate to form 1-acyl-sn-glycerol 3-phosphate (lysophosphatidic acid or LPA). Third, the enzyme 1-acyl-sn-glycerol-3-phosphate acyltransferase converts LPA into phosphatidic acid (PA or 1,2-diacyl-sn-glycerol 3-phosphate) by esterifying an acyl-group to the sn-2 position of the glycerol backbone. PA is then transferred to the inner mitochondrial membrane to continue cardiolipin synthesis. Fourth, magnesium-dependent phosphatidate cytidylyltransferase catalyzes the conversion of PA into CDP-diacylglycerol. Fifth, CDP-diacylglycerol--glycerol-3-phosphate 3-phosphatidyltransferase synthesizes phosphatidylglycerophosphate (PGP). Sixth, phosphatidylglycerophosphatase and protein-tyrosine phosphatase dephosphorylates PGP to form phosphatidylglycerol (PG). Last, cardiolipin synthase catalyzes the synthesis of cardiolipin by transferring a phosphatidyl group from a second CDP-diacylglycerol to PG. It requires a divalent metal cation cofactor.

Proteins
Phosphatidate cytidylyltransferase 2 (CDS2, O95674); Cardiolipin synthase (CRLS1, Q9UJA2); CDP-diacylglycerol--glycerol-3-phosphate 3-phosphatidyltransferase, mitochondrial (PGS1, Q32NB8); Glycerol-3-phosphate acyltransferase 1, mitochondrial (GPAM, Q9HCL2); Glycerol-3-phosphate dehydrogenase [NAD(+)], cytoplasmic (GPD1, P21695); Phosphatidylglycerophosphatase and protein-tyrosine phosphatase 1 (PTPMT1, Q8WUK0); 1-acyl-sn-glycerol-3-phosphate acyltransferase epsilon (AGPAT5, Q9NUQ2)

Metabolites
CDP-DG(18:1(9Z)/18:1(9Z)); CDP-DG(22:6(4Z,7Z,10Z,13Z,16Z,19Z)/16:0); CL(18:1(9Z)/18:1(9Z)/22:6(4Z,7Z,10Z,13Z,16Z,19Z)/16:0); Coenzyme A; Cytidine monophosphate; Cytidine triphosphate; Dihydroxyacetone phosphate; Glycerol 3-phosphate; Hydrogen Ion; LPA(18:1(9Z)/0:0); NAD; NADH; Oleoyl-CoA; PA(18:1(9Z)/18:1(9Z)); PG(18:1(9Z)/18:1(9Z)); PGP(18:1(9Z)/18:1(9Z)); Phosphate; Pyrophosphate; Water

Reactions and transport
1. NADH + Dihydroxyacetone phosphate + Hydrogen Ion => NAD + Glycerol 3-phosphate; catalysed by Glycerol-3-phosphate dehydrogenase [NAD(+)], cytoplasmic (GPD1)
2. Oleoyl-CoA + Glycerol 3-phosphate => Coenzyme A + LPA(18:1(9Z)/0:0); catalysed by Glycerol-3-phosphate acyltransferase 1, mitochondrial (GPAM)
3. LPA(18:1(9Z)/0:0) + Oleoyl-CoA => Coenzyme A + PA(18:1(9Z)/18:1(9Z)); catalysed by 1-acyl-sn-glycerol-3-phosphate acyltransferase epsilon (AGPAT5)
4. Cytidine triphosphate + PA(18:1(9Z)/18:1(9Z)) => CDP-DG(18:1(9Z)/18:1(9Z)) + Pyrophosphate; catalysed by Phosphatidate cytidylyltransferase 2 (CDS2); EC 2.7.7.41
5. CDP-DG(18:1(9Z)/18:1(9Z)) + Glycerol 3-phosphate => Cytidine monophosphate + PGP(18:1(9Z)/18:1(9Z)); catalysed by CDP-diacylglycerol--glycerol-3-phosphate 3-phosphatidyltransferase, mitochondrial (PGS1); EC 2.7.8.5
6. Water + PGP(18:1(9Z)/18:1(9Z)) => PG(18:1(9Z)/18:1(9Z)) + Phosphate; catalysed by Phosphatidylglycerophosphatase and protein-tyrosine phosphatase 1 (PTPMT1)
7. PG(18:1(9Z)/18:1(9Z)) + CDP-DG(22:6(4Z,7Z,10Z,13Z,16Z,19Z)/16:0) => Cytidine monophosphate + CL(18:1(9Z)/18:1(9Z)/22:6(4Z,7Z,10Z,13Z,16Z,19Z)/16:0); catalysed by Cardiolipin synthase (CRLS1)

Linked pathways
Glycolysis via Dihydroxyacetone phosphate

References
PMID 16678169, PMID 21173190, PMID 22409430, PMID 18238778, PMID 16460752, PMID 24549054, PMID 7772607, PMID 14702039, PMID 17974005